# Cardiolipin Biosynthesis CL(10:0/17:0/i-18:0/a-21:0) (SMP0600403)

Organism: Rattus norvegicus
Category: Metabolite Pathway / Metabolic
Propagated by homology from SMP0178542

## Summary
Cardiolipin (CL) is an important component of the inner mitochondrial membrane where it constitutes about 20% of the total lipid composition. It is essential for the optimal function of numerous enzymes that are involved in mitochondrial energy metabolism (Wikipedia). Cardiolipin biosynthesis occurs mainly in the mitochondria, but there also exists an alternative synthesis route for CDP-diacylglycerol that takes place in the endoplasmic reticulum. This second route may supplement this pathway. All membrane-localized enzymes are coloured dark green in the image. First, dihydroxyacetone phosphate (or glycerone phosphate) from glycolysis is used by the cytosolic enzyme glycerol-3-phosphate dehydrogenase [NAD(+)] to synthesize sn-glycerol 3-phosphate. Second, the mitochondrial outer membrane enzyme glycerol-3-phosphate acyltransferase esterifies an acyl-group to the sn-1 position of sn-glycerol 3-phosphate to form 1-acyl-sn-glycerol 3-phosphate (lysophosphatidic acid or LPA). Third, the enzyme 1-acyl-sn-glycerol-3-phosphate acyltransferase converts LPA into phosphatidic acid (PA or 1,2-diacyl-sn-glycerol 3-phosphate) by esterifying an acyl-group to the sn-2 position of the glycerol backbone. PA is then transferred to the inner mitochondrial membrane to continue cardiolipin synthesis. Fourth, magnesium-dependent phosphatidate cytidylyltransferase catalyzes the conversion of PA into CDP-diacylglycerol. Fifth, CDP-diacylglycerol--glycerol-3-phosphate 3-phosphatidyltransferase synthesizes phosphatidylglycerophosphate (PGP). Sixth, phosphatidylglycerophosphatase and protein-tyrosine phosphatase dephosphorylates PGP to form phosphatidylglycerol (PG). Last, cardiolipin synthase catalyzes the synthesis of cardiolipin by transferring a phosphatidyl group from a second CDP-diacylglycerol to PG. It requires a divalent metal cation cofactor.

## References
PMID 15057822, PMID 22673903, PMID 15489334, PMID 15632090